A KEGG organism pathway
Organism: Xylocopilactobacillus apicola (Prokaryotes > Bacteria > Bacilli > Xylocopilactobacillus)
The steps and any description are KEGG's general ones. This genome's genes are matched to them by orthology.

## Reaction sequence 1 (genes listed for only part of it)
(1) ADP => dADP. dADP + Thioredoxin disulfide + H2O <=> Thioredoxin + ADP (R02017, EC 1.17.4.1). Catalysed by ribonucleoside-diphosphate reductase alpha chain: nrdE (XA3_13590); ribonucleoside-diphosphate reductase beta chain: nrdF (XA3_13580).
(2) dADP <=> dATP. Reaction R01137. No gene is listed for this step.
(3) New starting compound: GDP => dGDP. dGDP + Thioredoxin disulfide + H2O <=> GDP + Thioredoxin (R02019, EC 1.17.4.1). Catalysed by ribonucleoside-diphosphate reductase alpha chain: nrdE; ribonucleoside-diphosphate reductase beta chain: nrdF.
(4) dGDP <=> dGTP. Reaction R01857. No gene is listed for this step.
(5) New starting compound: CDP => dCDP. dCDP + Thioredoxin disulfide + H2O <=> Thioredoxin + CDP (R02024, EC 1.17.4.1). Catalysed by ribonucleoside-diphosphate reductase alpha chain: nrdE; ribonucleoside-diphosphate reductase beta chain: nrdF.
(6) dCDP <=> dCTP. Reaction R02326. No gene is listed for this step.
(7) New starting compound: UDP <=> dUDP. dUDP + Thioredoxin disulfide + H2O <=> Thioredoxin + UDP (R02018, EC 1.17.4.1). Catalysed by ribonucleoside-diphosphate reductase alpha chain: nrdE; ribonucleoside-diphosphate reductase beta chain: nrdF.
(8) dUDP <=> dUTP. Reaction R02331. No gene is listed for this step.

## Reaction sequence 2 (genes listed for only part of it)
(1) UDP <=> dUDP. Reaction R02018 (nrdE, nrdF), as in step 7 of reaction sequence 1.
(2) dUDP <=> dUTP. Reaction R02331. No gene is listed for this step.
(3) dUTP => dUMP. dUTP + H2O <=> dUMP + Diphosphate (R02100, EC 3.6.1.23). Catalysed by dUTP diphosphatase: XA3_13330.
(4) dUMP => dTMP. dUMP + 5,10-Methylenetetrahydrofolate <=> Dihydrofolate + dTMP (R02101, EC 2.1.1.45). Catalysed by thymidylate synthase: thyA (XA3_10960).
(5) dTMP => dTDP. ATP + dTMP <=> ADP + dTDP (R02094, EC 2.7.4.9). Catalysed by dTMP kinase: tmk (XA3_12160).
(6) dTDP <=> dTTP. Reaction R02093. No gene is listed for this step.

## Reaction sequence 3 (genes listed for only part of it)
(1) IMP => N6-(1,2-Dicarboxyethyl)-AMP. GTP + IMP + L-Aspartate <=> GDP + Orthophosphate + N6-(1,2-Dicarboxyethyl)-AMP (R01135, EC 6.3.4.4). Catalysed by adenylosuccinate synthase: purA (XA3_12450).
(2) N6-(1,2-Dicarboxyethyl)-AMP => AMP. N6-(1,2-Dicarboxyethyl)-AMP <=> Fumarate + AMP (R01083, EC 4.3.2.2). Catalysed by adenylosuccinate lyase: purB (XA3_12460).
(3) AMP <=> ADP. ATP + AMP <=> 2 ADP (R00127, EC 2.7.4.3). Catalysed by adenylate kinase: adk (XA3_19600).
(4) ADP <=> ATP. Reaction R00331. No gene is listed for this step.

## Reaction sequence 4 (genes listed for only part of it)
(1) IMP => Xanthosine 5'-phosphate. Reaction R01130. No gene is listed for this step.
(2) Xanthosine 5'-phosphate => GMP. ATP + Xanthosine 5'-phosphate + Ammonia <=> AMP + Diphosphate + GMP (R01230, EC 6.3.5.2). Catalysed by GMP synthase (glutamine-hydrolysing): guaA (XA3_02530). Alternatively: ATP + Xanthosine 5'-phosphate + L-Glutamine + H2O <=> AMP + Diphosphate + GMP + L-Glutamate (R01231, EC 6.3.5.2). Catalysed by GMP synthase (glutamine-hydrolysing): guaA.
(3) GMP <=> GDP. ATP + GMP <=> ADP + GDP (R00332, EC 2.7.4.8). Catalysed by guanylate kinase: gmk (XA3_05940).
(4) GDP <=> GTP. Reaction R00330. No gene is listed for this step.

## Reaction sequence 5 (genes listed for only part of it)
(1) UMP <=> UDP. ATP + UMP <=> ADP + UDP (R00158, EC 2.7.4.22). Catalysed by uridylate kinase: pyrH (XA3_08290).
(2) UDP <=> UTP. Reaction R00156. No gene is listed for this step.
(3) UTP => CTP. ATP + UTP + Ammonia <=> ADP + Orthophosphate + CTP (R00571, EC 6.3.4.2). Catalysed by CTP synthase: pyrG (XA3_09090). Alternatively: ATP + UTP + L-Glutamine + H2O <=> ADP + Orthophosphate + CTP + L-Glutamate (R00573, EC 6.3.4.2). Catalysed by CTP synthase: pyrG.
(4) CTP <=> CDP. Reaction R00570. No gene is listed for this step.

## Reaction sequence 6 (genes listed for only part of it)
(1) GMP => Guanosine. Reaction R01227. No gene is listed for this step.
(2) Guanosine <=> Guanine. Guanosine + Orthophosphate <=> Guanine + alpha-D-Ribose 1-phosphate (R02147, EC 2.4.2.1). Catalysed by purine-nucleoside phosphorylase: deoD (XA3_05450).
(3) Guanine => Xanthine. Guanine + H2O <=> Xanthine + Ammonia (R01676, EC 3.5.4.3). Catalysed by guanine deaminase: XA3_11640.
(4) Xanthine => Urate. Reaction R02103 or R02107. No gene is listed for this step.

## Further reactions
- Inosine <=> Hypoxanthine. Inosine + Orthophosphate <=> Hypoxanthine + alpha-D-Ribose 1-phosphate (R01863, EC 2.4.2.1). Catalysed by purine-nucleoside phosphorylase: deoD.
- Adenine <=> AMP. AMP + Diphosphate <=> Adenine + 5-Phospho-alpha-D-ribose 1-diphosphate (R00190, EC 2.4.2.7). Catalysed by adenine phosphoribosyltransferase: apt (XA3_07970).
- Hypoxanthine => IMP. IMP + Diphosphate <=> Hypoxanthine + 5-Phospho-alpha-D-ribose 1-diphosphate (R01132, EC 2.4.2.8). Catalysed by hypoxanthine phosphoribosyltransferase: XA3_07780.
- GMP => IMP. IMP + Ammonia + NADP+ <=> GMP + NADPH + H+ (R01134, EC 1.7.1.7). Catalysed by GMP reductase: guaC (XA3_12440).
- Deoxyguanosine <=> Guanine. Deoxyguanosine + Orthophosphate <=> Guanine + 2-Deoxy-D-ribose 1-phosphate (R01969, EC 2.4.2.1). Catalysed by purine-nucleoside phosphorylase: deoD.
- Guanine => GMP. GMP + Diphosphate <=> Guanine + 5-Phospho-alpha-D-ribose 1-diphosphate (R01229, EC 2.4.2.22, 2.4.2.8). Catalysed by hypoxanthine phosphoribosyltransferase: XA3_07780; xanthine phosphoribosyltransferase: xpt (XA3_19160).
- dGMP <=> dGDP. ATP + dGMP <=> ADP + dGDP (R02090, EC 2.7.4.8). Catalysed by guanylate kinase: gmk.
- Uracil => UMP. UMP + Diphosphate <=> Uracil + 5-Phospho-alpha-D-ribose 1-diphosphate (R00966, EC 2.4.2.9). Catalysed by uracil phosphoribosyltransferase: upp (XA3_07090); pyrimidine operon attenuation protein / uracil phosphoribosyltransferase: pyrR (XA3_10450).
- Uridine <=> Uracil. Uridine + Orthophosphate <=> Uracil + alpha-D-Ribose 1-phosphate (R01876, EC 2.4.2.2). Catalysed by pyrimidine-nucleoside phosphorylase: pdp (XA3_04460).
- CMP <=> CDP. ATP + CMP <=> ADP + CDP (R00512, EC 2.7.4.25). Catalysed by CMP/dCMP kinase: cmk (XA3_11020).
- Cytidine => Uridine. Cytidine + H2O <=> Uridine + Ammonia (R01878, EC 3.5.4.5). Catalysed by cytidine deaminase: cdd (XA3_10690).
- Cytidine <=> Cytosine. Cytidine + Orthophosphate <=> Cytosine + alpha-D-Ribose 1-phosphate (R02296, EC 2.4.2.2). Catalysed by pyrimidine-nucleoside phosphorylase: pdp.
- dUMP => dUDP. ATP + dUMP <=> ADP + dUDP (R02098, EC 2.7.4.9). Catalysed by dTMP kinase: tmk.
- Deoxyuridine => dUMP. ATP + Deoxyuridine <=> ADP + dUMP (R02099, EC 2.7.1.21). Catalysed by thymidine kinase: tdk (XA3_07040).
- dCMP <=> dCDP. ATP + dCMP <=> ADP + dCDP (R01665, EC 2.7.4.25). Catalysed by CMP/dCMP kinase: cmk.
- Deoxycytidine => Deoxyuridine. Deoxycytidine + H2O <=> Deoxyuridine + Ammonia (R02485, EC 3.5.4.5). Catalysed by cytidine deaminase: cdd.
- Thymidine => dTMP. ATP + Thymidine <=> ADP + dTMP (R01567, EC 2.7.1.21). Catalysed by thymidine kinase: tdk.
- Thymidine <=> Thymine. Thymidine + Orthophosphate <=> Thymine + 2-Deoxy-D-ribose 1-phosphate (R01570, EC 2.4.2.2). Catalysed by pyrimidine-nucleoside phosphorylase: pdp.
- Adenosine <=> Adenine. Adenosine + Orthophosphate <=> Adenine + alpha-D-Ribose 1-phosphate (R01561, EC 2.4.2.1). Catalysed by purine-nucleoside phosphorylase: deoD.
- Xanthine => Xanthosine 5'-phosphate. Xanthosine 5'-phosphate + Diphosphate <=> Xanthine + 5-Phospho-alpha-D-ribose 1-diphosphate (R02142, EC 2.4.2.22, 2.4.2.8). Catalysed by hypoxanthine phosphoribosyltransferase: XA3_07780; xanthine phosphoribosyltransferase: xpt.
- Xanthosine <=> Xanthine. Xanthosine + Orthophosphate <=> Xanthine + alpha-D-Ribose 1-phosphate (R02297, EC 2.4.2.1). Catalysed by purine-nucleoside phosphorylase: deoD.
- ATP => dATP. ATP + Formate <=> dATP + CO2 + H2O (R11634, EC 1.1.98.6). Catalysed by ribonucleoside-triphosphate reductase (formate): nrdD (XA3_14620).
- GTP => dGTP. GTP + Formate <=> dGTP + CO2 + H2O (R11633, EC 1.1.98.6). Catalysed by ribonucleoside-triphosphate reductase (formate): nrdD.
- UTP => dUTP. UTP + Formate <=> dUTP + CO2 + H2O (R11635, EC 1.1.98.6). Catalysed by ribonucleoside-triphosphate reductase (formate): nrdD.
- CTP => dCTP. CTP + Formate <=> dCTP + CO2 + H2O (R11636, EC 1.1.98.6). Catalysed by ribonucleoside-triphosphate reductase (formate): nrdD.
- XTP => Xanthosine 5'-phosphate. XTP + H2O <=> Xanthosine 5'-phosphate + Diphosphate (R02720, EC 3.6.1.66). Catalysed by XTP/dITP diphosphohydrolase: XA3_12290.
- dITP => 2'-Deoxyinosine 5'-phosphate. dITP + H2O <=> 2'-Deoxyinosine 5'-phosphate + Diphosphate (R03531, EC 3.6.1.66). Catalysed by XTP/dITP diphosphohydrolase: XA3_12290.
- Deoxyinosine <=> Hypoxanthine. Deoxyinosine + Orthophosphate <=> Hypoxanthine + 2-Deoxy-D-ribose 1-phosphate (R02748, EC 2.4.2.1). Catalysed by purine-nucleoside phosphorylase: deoD.
- dAMP <=> dADP. ATP + dAMP <=> ADP + dADP (R01547, EC 2.7.4.3). Catalysed by adenylate kinase: adk.
- Deoxyadenosine <=> Adenine. Deoxyadenosine + Orthophosphate <=> Adenine + 2-Deoxy-D-ribose 1-phosphate (R02557, EC 2.4.2.1). Catalysed by purine-nucleoside phosphorylase: deoD.

This pathway is Nucleotide metabolism - Xylocopilactobacillus apicola.
KEGG pathway xap01232
Class: Pathway map
